Model Exported from COBRA Toolbox (Sami990/Methanogens): Methane metabolism; rn01100 Metabolic pathways; rn01120 Microbial metabolism in diverse environments; rn01240 Biosynthesis of cofactors
Organism: an organism or community that the file does not name
7 reactions.

1. sulfopyruvate carboxy-lyase (R05774), EC 4.1.1.79
   3-Sulfopyruvate; 3-Sulfopyruvic acid <=> CO2; Carbon dioxide + Sulfoacetaldehyde; 2-Sulfoacetaldehyde; 2-Oxoethanesulfonate  (cytoplasm)

2. GTP:2-phospho-L-lactate guanylyltransferase (R09397), EC 2.7.7.68
   GTP; Guanosine 5'-triphosphate + (2S)-2-Phospholactate <=> Diphosphate; Diphosphoric acid; Pyrophosphate; Pyrophosphoric acid; PPi + (2S)-Lactyl-2-diphospho-5'-guanosine  (cytoplasm)

3. (2S)-lactyl-2-diphospho-5'-guanosine:7,8-didemethyl-8-hydroxy-5-deazariboflavin 2-phospho-L-lactate transferase (R09398), EC 2.7.8.28
   7,8-Didemethyl-8-hydroxy-5-deazariboflavin + (2S)-Lactyl-2-diphospho-5'-guanosine <=> GMP; Guanosine 5'-phosphate; Guanosine monophosphate; Guanosine 5'-monophosphate; Guanylic acid + Coenzyme F420-0; Factor 420-0; Oxidized coenzyme F420-0  (cytoplasm)

4. L-glutamate:coenzyme F420-0 ligase (GDP-forming) (R09399), EC 6.3.2.31
   L-Glutamate; L-Glutamic acid; L-Glutaminic acid; Glutamate + GTP; Guanosine 5'-triphosphate + Coenzyme F420-0; Factor 420-0; Oxidized coenzyme F420-0 <=> Orthophosphate; Phosphate; Phosphoric acid; Orthophosphoric acid + GDP; Guanosine 5'-diphosphate; Guanosine diphosphate + Coenzyme F420-1  (cytoplasm)

5. L-glutamate:coenzyme F420-1 ligase (GDP-forming) (R09400), EC 6.3.2.34
   L-Glutamate; L-Glutamic acid; L-Glutaminic acid; Glutamate + GTP; Guanosine 5'-triphosphate + Coenzyme F420-1 <=> Orthophosphate; Phosphate; Phosphoric acid; Orthophosphoric acid + GDP; Guanosine 5'-diphosphate; Guanosine diphosphate + Coenzyme F420; Oxidized coenzyme F420; Coenzyme gamma-F420-2  (cytoplasm)

6. 5-amino-6-(D-ribitylamino)uracil:L-tyrosine 4-hydroxybenzyltransferase (R12161), EC 2.5.1.147
   S-Adenosyl-L-methionine; S-Adenosylmethionine; AdoMet; SAM + L-Tyrosine; (S)-3-(p-Hydroxyphenyl)alanine; (S)-2-Amino-3-(p-hydroxyphenyl)propionic acid; Tyrosine + 5-Amino-6-(1-D-ribitylamino)uracil; 5-Amino-6-(D-ribitylamino)uracil; 6-(1-D-Ribitylamino)-5-amino-2,4-dihydroxypyrimidine; 6-(1-D-Ribitylamino)-5-aminouracil; 4-(1-D-Ribitylamino)-5-amino-2,6-dihydroxypyrimidine <=> L-Methionine; Methionine; L-2-Amino-4methylthiobutyric acid + 5'-Deoxyadenosine + Iminoglycine; Iminoacetic acid; 2-Iminoacetate + 5-Amino-5-(4-hydroxybenzyl)-6-(D-ribitylimino)-5,6-dihydrouracil  (cytoplasm)

7. 5-amino-5-(4-hydroxybenzyl)-6-(D-ribitylimino)-5,6-dihydrouracil ammonia-lyase (7,8-didemethyl-8-hydroxy-5-deazariboflavin-forming) (R12162), EC 4.3.1.32
   S-Adenosyl-L-methionine; S-Adenosylmethionine; AdoMet; SAM + 5-Amino-5-(4-hydroxybenzyl)-6-(D-ribitylimino)-5,6-dihydrouracil <=> Ammonia; NH3 + L-Methionine; Methionine; L-2-Amino-4methylthiobutyric acid + 5'-Deoxyadenosine + 7,8-Didemethyl-8-hydroxy-5-deazariboflavin  (cytoplasm)